Fatty acid elongation in Listeria monocytogenes serotype 4a (strain L99)
Subsystem of Path2Models BMID000000142787, a genome-scale metabolic model of Listeria monocytogenes serotype 4a (strain L99). It holds 1 reaction and 1 gene.
The model assigns no subsystems; reactions are grouped by the KEGG pathway of their KEGG reaction, so a group may be only a fragment of its pathway. Arrows are two-way because the pipeline did not curate directions.

- CoA + 3-oxohexanoyl-CoA <-> acetyl-CoA(4-) + butanoyl-CoA in the intracellular. butanoyl-CoA:acetyl-CoA C-butanoyltransferase (EC 2.3.1.155, 2.3.1.16, 2.3.1.9), encoded by lmo4a_1472.